# Metabolic pathways - Nomia melanderi (Alkali bee) (part 5 of 9)
KEGG pathway nmea01100
Organism: Nomia melanderi (Alkali bee) (Eukaryotes > Animals > Insects > Hymenoptera)
Derived from the reference map by orthology, which does not show that the pathway is active here.

Lipoic acid biosynthesis, plants and bacteria, octanoyl-ACP => dihydrolipoyl-E2/H (module M00881, partly present):
3) From the substrate of step 1: Octanoyl-[acp] <=> [Glycine cleavage system H]-N6-octanoyl-L-lysine. Reaction R12428. No gene is listed for this step.
4) [Glycine cleavage system H]-N6-octanoyl-L-lysine <=> Dihydrolipoylprotein. [Glycine cleavage system H]-N6-octanoyl-L-lysine + [Fe-S] cluster scaffold protein carrying a [4Fe-4S]2+ cluster + 2 S-Adenosyl-L-methionine + 2 Reduced [2Fe-2S] ferredoxin + 8 H+ <=> Dihydrolipoylprotein + [Fe-S] cluster scaffold protein + 2 Hydrogen sulfide + 4 Fe2+ + 2 L-Methionine + 2 5'-Deoxyadenosine + 2 Oxidized [2Fe-2S] ferredoxin (R12424, EC 2.8.1.8). Catalysed by lipoyl synthase: Las.

Glycosaminoglycan biosynthesis, chondroitin sulfate backbone (module M00058, partly present):
1) (Gal)2 (GlcA)1 (Xyl)1 (Ser)1 <=> (Gal)2 (GalNAc)1 (GlcA)1 (Xyl)1 (Ser)1. Reaction R05929. No gene is listed for this step.
2) (Gal)2 (GalNAc)1 (GlcA)1 (Xyl)1 (Ser)1 <=> (Gal)2 (GalNAc)1 (GlcA)2 (Xyl)1 (Ser)1. UDP-D-glucuronate + G00158 <=> UDP + G00159 (R05931, EC 2.4.1.226). Catalysed by chondroitin polymerizing factor: Chpf (116434806); chondroitin sulfate synthase: Chsy (116424902).
3) (Gal)2 (GalNAc)1 (GlcA)2 (Xyl)1 (Ser)1 <=> (Gal)2 (GalNAc)2 (GlcA)2 (Xyl)1 (Ser)1. UDP-N-acetyl-D-galactosamine + G00159 <=> UDP + G00160 (R05932, EC 2.4.1.175). Catalysed by chondroitin polymerizing factor: Chpf; chondroitin sulfate synthase: Chsy.

Melatonin biosynthesis, animals, tryptophan => serotonin => melatonin (module M00037, partly present):
1) L-Tryptophan <=> 5-Hydroxy-L-tryptophan. Tetrahydrobiopterin + L-Tryptophan + Oxygen <=> 5-Hydroxy-L-tryptophan + Dihydrobiopterin + H2O (R01814, EC 1.14.16.4). Catalysed by tryptophan 5-monooxygenase: Trhn (116424137).
2) 5-Hydroxy-L-tryptophan <=> Serotonin. 5-Hydroxy-L-tryptophan <=> Serotonin + CO2 (R02701, EC 4.1.1.28). Catalysed by aromatic-L-amino-acid/L-tryptophan decarboxylase: Ddc, 116431041.
3) Serotonin <=> N-Acetylserotonin. Reaction R02911. No gene is listed for this step.
4) N-Acetylserotonin <=> Melatonin. Reaction R03130. No gene is listed for this step.

Phosphatidylethanolamine (PE) biosynthesis, PA => PS => PE (module M00093, partly present):
1) Phosphatidate <=> CDP-diacylglycerol. CTP + Phosphatidate <=> Diphosphate + CDP-diacylglycerol (R01799, EC 2.7.7.41). Catalysed by phosphatidate cytidylyltransferase: Cds (116426134).
2) CDP-diacylglycerol <=> Phosphatidylserine. Reaction R01800. No gene is listed for this step.
3) Phosphatidylserine <=> Phosphatidylethanolamine. Phosphatidylserine <=> Phosphatidylethanolamine + CO2 (R02055, EC 4.1.1.65). Catalysed by phosphatidylserine decarboxylase: Pisd (116430916).

Further reactions:
(25R)-3alpha,7alpha,12alpha-Trihydroxy-5beta-cholestan-26-oyl-CoA <=> (25S)-3alpha,7alpha,12alpha-Trihydroxy-5beta-cholestan-26-oyl-CoA (R08734, EC 5.1.99.4). Catalysed by alpha-methylacyl-CoA racemase: Amacr (116433923).
(25R)-3alpha,7alpha-Dihydroxy-5beta-cholestanoyl-CoA <=> (25S)-3alpha,7alpha-Dihydroxy-5beta-cholestanoyl-CoA (R08739, EC 5.1.99.4). Catalysed by alpha-methylacyl-CoA racemase: Amacr.
4,4-Dimethyl-5alpha-cholesta-8,14,24-trien-3beta-ol <=> 14-Demethyllanosterol. 14-Demethyllanosterol + NADP+ <=> 4,4-Dimethyl-5alpha-cholesta-8,14,24-trien-3beta-ol + NADPH + H+ (R05639, EC 1.3.1.70). Catalysed by Delta14-sterol reductase (lamin-B receptor): LBR (116423900).
OPC8-CoA <=> trans-2-Enoyl-OPC8-CoA. OPC8-CoA + FAD <=> trans-2-Enoyl-OPC8-CoA + FADH2 (R07888, EC 1.3.3.6). Catalysed by acyl-CoA oxidase: 116425411, 116431488.
OPC6-CoA <=> trans-2-Enoyl-OPC6-CoA. OPC6-CoA + FAD <=> trans-2-Enoyl-OPC6-CoA + FADH2 (R07892, EC 1.3.3.6). Catalysed by acyl-CoA oxidase: 116425411, 116431488.
OPC4-CoA <=> trans-2-Enoyl-OPC4-CoA. OPC4-CoA + FAD <=> trans-2-Enoyl-OPC4-CoA + FADH2 (R07896, EC 1.3.3.6). Catalysed by acyl-CoA oxidase: 116425411, 116431488.
4-Coumarate <=> p-Coumaroyl-CoA. ATP + 4-Coumarate + CoA <=> AMP + Diphosphate + p-Coumaroyl-CoA (R01616, EC 6.2.1.12). Catalysed by 4-coumarate--CoA ligase: 116424392.
Pyruvate <=> Oxaloacetate. ATP + Pyruvate + HCO3- <=> ADP + Orthophosphate + Oxaloacetate (R00344, EC 6.4.1.1). Catalysed by pyruvate carboxylase: PCB (116428604).
Citrate <=> Acetyl-CoA. ATP + Citrate + CoA <=> ADP + Orthophosphate + Acetyl-CoA + Oxaloacetate (R00352, EC 2.3.3.8). Catalysed by ATP citrate (pro-S)-lyase: ATPCL (116434004).
2-Oxoglutarate <=> L-Glutamate. L-Glutamate + NADP+ + H2O <=> 2-Oxoglutarate + Ammonia + NADPH + H+ (R00248, EC 1.4.1.3). Catalysed by glutamate dehydrogenase (NAD(P)+): Gdh (116427185).
D-Erythrose 4-phosphate + Glycerone phosphate <=> Sedoheptulose 1,7-bisphosphate. Sedoheptulose 1,7-bisphosphate <=> Glycerone phosphate + D-Erythrose 4-phosphate (R01829, EC 4.1.2.13). Catalysed by fructose-bisphosphate aldolase, class I: 116428066, Ald1.
3-Methyl-2-oxobutanoic acid <=> L-Valine. L-Valine + 2-Oxoglutarate <=> 3-Methyl-2-oxobutanoic acid + L-Glutamate (R01214, EC 2.6.1.42). Catalysed by branched-chain amino acid aminotransferase: Bcat.
(S)-3-Methyl-2-oxopentanoic acid <=> L-Isoleucine. L-Isoleucine + 2-Oxoglutarate <=> (S)-3-Methyl-2-oxopentanoic acid + L-Glutamate (R02199, EC 2.6.1.42). Catalysed by branched-chain amino acid aminotransferase: Bcat.
Dolichyl phosphate D-mannose + [Protein]-L-serine <=> (Man)1 (Ser/Thr)1. Dolichyl phosphate D-mannose + [Protein]-L-serine <=> Dolichyl phosphate + G13027 (R07620, EC 2.4.1.109). Catalysed by dolichyl-phosphate-mannose-protein mannosyltransferase: twisted (116426442), rt (116431957).
(GalNAc)1 (GlcNAc)1 (Man)1 (Rib-ol)1 (P)2 (Ser/Thr)1 <=> (GalNAc)1 (GlcNAc)1 (Man)1 (Rib-ol)2 (P)3 (Ser/Thr)1. G13093 + CDP-ribitol <=> G13094 + CMP (R12295, EC 2.7.8.-). Catalysed by fukutin-related protein: 116430866.
(GalNAc)1 (GlcNAc)1 (Man)1 (Rib-ol)2 (Xyl)1 (P)3 (Ser/Thr)1 <=> (GalNAc)1 (GlcA)1 (GlcNAc)1 (Man)1 (Rib-ol)2 (Xyl)1 (P)3 (Ser/Thr)1. G13095 + UDP-D-glucuronate <=> G13096 + UDP (R12296, EC 2.4.1.-). Catalysed by beta-1,4-glucuronyltransferase 1: 116424570, 116428762.
(GalNAc)1 (GlcA)1 (GlcNAc)1 (Man)1 (Rib-ol)2 (Xyl)1 (P)3 (Ser/Thr)1 <=> (GalNAc)1 (GlcA)1 (GlcNAc)1 (Man)1 (Rib-ol)2 (Xyl)2 (P)3 (Ser/Thr)1. G13096 + UDP-D-xylose <=> G13097 + UDP (R12297, EC 2.4.2.-). Catalysed by glycosyltransferase-like protein LARGE: 116429634.
(GalNAc)1 (GlcA)1 (GlcNAc)1 (Man)1 (Rib-ol)2 (Xyl)2 (P)3 (Ser/Thr)1 <=> (GalNAc)1 (GlcA)2 (GlcNAc)1 (Man)1 (Rib-ol)2 (Xyl)2 (P)3 (Ser/Thr)1. G13097 + UDP-D-glucuronate <=> G13098 + UDP (R12298, EC 2.4.1.-). Catalysed by glycosyltransferase-like protein LARGE: 116429634.
D-Glycerate <=> 2-Phospho-D-glycerate. D-Glycerate + ATP <=> 2-Phospho-D-glycerate + ADP (R08572, EC 2.7.1.165). Catalysed by glycerate 2-kinase: 116424389, 116431729.
L-Glutamate <=> L-Glutamyl-tRNA(Glu). tRNA(Glu) + L-Glutamate + ATP <=> L-Glutamyl-tRNA(Glu) + Diphosphate + AMP (R05578, EC 6.1.1.17). Catalysed by glutamyl-tRNA synthetase: GluRS-m (116426243); bifunctional glutamyl/prolyl-tRNA synthetase: GluProRS (116424548).
Malonyl-[acp] methyl ester <=> 3-Ketoglutaryl-[acp] methyl ester. Malonyl-[acp] methyl ester + Malonyl-[acyl-carrier protein] <=> 3-Ketoglutaryl-[acp] methyl ester + CO2 + Acyl-carrier protein (R10115, EC 2.3.1.179). Catalysed by 3-oxoacyl-[acyl-carrier-protein] synthase II: 116430594.
Glutaryl-[acp] methyl ester <=> 3-Ketopimeloyl-[acp] methyl ester. Glutaryl-[acp] methyl ester + Malonyl-[acyl-carrier protein] <=> 3-Ketopimeloyl-[acp] methyl ester + CO2 + Acyl-carrier protein (R10119, EC 2.3.1.179). Catalysed by 3-oxoacyl-[acyl-carrier-protein] synthase II: 116430594.
Uridine <=> alpha-D-Ribose 1-phosphate. Uridine + Orthophosphate <=> Uracil + alpha-D-Ribose 1-phosphate (R01876, EC 2.4.2.3). Catalysed by uridine phosphorylase: 116427626.
Riboflavin <=> FMN. ATP + Riboflavin <=> ADP + FMN (R00549, EC 2.7.1.26). Catalysed by riboflavin kinase: Rfk (116426378).
FMN <=> FAD. ATP + FMN <=> Diphosphate + FAD (R00161, EC 2.7.7.2). Catalysed by FAD synthetase: 116428336.
5-Methoxy-2-methyl-3-(all-trans-polyprenyl)benzene-1,4-diol <=> 3-Demethylubiquinol. 5-Methoxy-2-methyl-3-(all-trans-polyprenyl)benzene-1,4-diol + Reduced acceptor + Oxygen <=> 3-Demethylubiquinol + Acceptor + H2O (R12067, EC 1.14.99.60). Catalysed by 3-demethoxyubiquinol 3-hydroxylase: Coq7.
L-Cystathionine <=> L-Homocysteine. L-Cystathionine + H2O <=> L-Homocysteine + Ammonia + Pyruvate (R01286, EC 4.4.1.13). Catalysed by kynurenine---oxoglutarate transaminase / cysteine-S-conjugate beta-lyase / glutamine---phenylpyruvate transaminase: Kyat (116435178).
Cob(II)yrinate a,c diamide <=> Adenosyl cobyrinate a,c diamide. 2 ATP + 2 Cob(II)yrinate a,c diamide + [Reduced NADPH---hemoprotein reductase] <=> 2 Triphosphate + 2 Adenosyl cobyrinate a,c diamide + [Oxidized NADPH---hemoprotein reductase] (R12184, EC 2.5.1.17). Catalysed by cob(I)alamin adenosyltransferase: 116431794.
5-Carboxy-2-pentenoyl-CoA <=> (3S)-3-Hydroxyadipyl-CoA. 5-Carboxy-2-pentenoyl-CoA + H2O <=> (3S)-3-Hydroxyadipyl-CoA (R06942, EC 4.2.1.17). Catalysed by enoyl-CoA hydratase: Echs1; enoyl-CoA hydratase / long-chain 3-hydroxyacyl-CoA dehydrogenase: Mtpalpha.
L-Tryptophan <=> L-Formylkynurenine. L-Tryptophan + Oxygen <=> L-Formylkynurenine (R00678, EC 1.13.11.11). Catalysed by tryptophan 2,3-dioxygenase: vermilion (116430253).
L-Formylkynurenine <=> L-Kynurenine. L-Formylkynurenine + H2O <=> Formate + L-Kynurenine (R01959, EC 3.5.1.9). Catalysed by arylformamidase: KFase (116425426).
L-Kynurenine <=> 3-Hydroxy-L-kynurenine. L-Kynurenine + Oxygen + NADPH + H+ <=> 3-Hydroxy-L-kynurenine + NADP+ + H2O (R01960, EC 1.14.13.9). Catalysed by kynurenine 3-monooxygenase: cn (116432806).
Deamino-NAD+ <=> NAD+. ATP + Deamino-NAD+ + L-Glutamine + H2O <=> AMP + Diphosphate + NAD+ + L-Glutamate (R00257, EC 6.3.5.1). Catalysed by NAD+ synthase (glutamine-hydrolysing): Nadsyn (116424619).
Oxaloacetate <=> L-Aspartate. L-Aspartate + 2-Oxoglutarate <=> Oxaloacetate + L-Glutamate (R00355, EC 2.6.1.1). Catalysed by aspartate aminotransferase, cytoplasmic: Got1; aspartate aminotransferase, mitochondrial: Got2.
Pyruvate <=> L-Alanine. L-Alanine + 2-Oxoglutarate <=> Pyruvate + L-Glutamate (R00258, EC 2.6.1.2). Catalysed by alanine transaminase: 116425870.
7,8-Dihydroneopterin 3'-triphosphate <=> 6-Carboxy-5,6,7,8-tetrahydropterin. 7,8-Dihydroneopterin 3'-triphosphate + H2O <=> 6-Carboxy-5,6,7,8-tetrahydropterin + Acetaldehyde + Triphosphate (R09959, EC 4.1.2.50). Catalysed by 6-pyruvoyltetrahydropterin/6-carboxytetrahydropterin synthase: purple.
Acetate <=> Acetyl-CoA. ATP + Acetate + CoA <=> AMP + Diphosphate + Acetyl-CoA (R00235, EC 6.2.1.1). Catalysed by acetyl-CoA synthetase: AcCoAS (116424150).
L-Gulonate <=> L-Gulono-1,4-lactone. L-Gulono-1,4-lactone + H2O <=> L-Gulonate (R02933, EC 3.1.1.17). Catalysed by gluconolactonase: 116425964.
2-Oxo-3-hydroxy-4-phosphobutanoate <=> O-Phospho-4-hydroxy-L-threonine. O-Phospho-4-hydroxy-L-threonine + 2-Oxoglutarate <=> 2-Oxo-3-hydroxy-4-phosphobutanoate + L-Glutamate (R05085, EC 2.6.1.52). Catalysed by phosphoserine aminotransferase: 116431256.
Pyridoxine phosphate <=> Pyridoxal phosphate. Pyridoxine phosphate + Oxygen <=> Hydrogen peroxide + Pyridoxal phosphate (R00278, EC 1.4.3.5). Catalysed by pyridoxamine 5'-phosphate oxidase: 116428447, 116428635.
Thiamin monophosphate <=> Thiamine. Thiamin monophosphate + H2O <=> Thiamine + Orthophosphate (R02135, EC 3.1.3.1, 3.1.3.2). Catalysed by alkaline phosphatase: 116427050, 116430083, 116431716; low molecular weight phosphotyrosine protein phosphatase: 116428045, 116428046.
Thiamine <=> Thiamin diphosphate. ATP + Thiamine <=> AMP + Thiamin diphosphate (R00619, EC 2.7.6.2). Catalysed by thiamine pyrophosphokinase: 116432073.
L-Tryptophan <=> Tryptamine. L-Tryptophan <=> Tryptamine + CO2 (R00685, EC 4.1.1.105, 4.1.1.28). Catalysed by aromatic-L-amino-acid/L-tryptophan decarboxylase: Ddc, 116431041.
[Protein]-L-serine + UDP-N-acetyl-D-galactosamine <=> Tn antigen. UDP-N-acetyl-D-galactosamine + [Protein]-L-serine <=> UDP + Tn antigen (R05907, EC 2.4.1.41). Catalysed by polypeptide N-acetylgalactosaminyltransferase: 116423935, Pgant7 (116425273), Pgant9 (116428618), 116430650, Pgant5 (116430658), Pgant2 (116432435), Pgant35A (116433994).
Tn antigen <=> Thomsen-Friedenreich antigen. UDP-D-galactose + Tn antigen <=> UDP + Thomsen-Friedenreich antigen (R05908, EC 2.4.1.122). Catalysed by glycoprotein-N-acetylgalactosamine 3-beta-galactosyltransferase: 116425356, C1GalTA (116425533).
L-Threonine <=> 2-Oxobutanoate. L-Threonine <=> 2-Oxobutanoate + Ammonia (R00996, EC 4.3.1.19). Catalysed by threonine dehydratase: 116423831.
L-Cystathionine <=> L-Cysteine. L-Cystathionine + H2O <=> L-Cysteine + Ammonia + 2-Oxobutanoate (R01001, EC 4.4.1.1). Catalysed by cystathionine gamma-lyase: 116424809, 116424832.
N-Acetylneuraminate 9-phosphate <=> N-Acetylneuraminate. N-Acetylneuraminate 9-phosphate + H2O <=> N-Acetylneuraminate + Orthophosphate (R01805, EC 3.1.3.29). Catalysed by N-acylneuraminate-9-phosphatase: 116433074.
L-Tyrosine <=> Tyramine. L-Tyrosine <=> Tyramine + CO2 (R00736, EC 4.1.1.28). Catalysed by aromatic-L-amino-acid/L-tryptophan decarboxylase: Ddc, 116431041.
(2R)-3-Sulfolactate <=> 3-Sulfopyruvate. (2R)-3-Sulfolactate + NAD+ <=> 3-Sulfopyruvate + NADH + H+ (R07136, EC 1.1.1.37). Catalysed by malate dehydrogenase: Mdh1, 116426775; malate dehydrogenase: 116426371, Mdh2.
N-Acetylornithine <=> L-Ornithine. N-Acetylornithine + H2O <=> Acetate + L-Ornithine (R00669, EC 3.5.1.14). Catalysed by aminoacylase: 116425841.
L-Aspartate <=> beta-Alanine. L-Aspartate <=> beta-Alanine + CO2 (R00489, EC 4.1.1.11, 4.1.1.15). Catalysed by glutamate decarboxylase: Gad1; sulfinoalanine decarboxylase / aspartate 1-decarboxylase: black (116425869), 116433410, 116433722.
Acetoacetate <=> (R)-3-Hydroxybutanoate. (R)-3-Hydroxybutanoate + NAD+ <=> Acetoacetate + NADH + H+ (R01361, EC 1.1.1.30). Catalysed by 3-hydroxybutyrate dehydrogenase: 116430246.
L-Serine <=> Pyruvate. L-Serine <=> Pyruvate + Ammonia (R00220, EC 4.3.1.19). Catalysed by threonine dehydratase: 116423831.
Spermine <=> 3-Aminopropanal. Spermine + Oxygen + H2O <=> Spermidine + 3-Aminopropanal + Hydrogen peroxide (R09076, EC 1.5.3.16). Catalysed by spermine oxidase: 116431038.
3-Aminopropanal <=> beta-Alanine. 3-Aminopropanal + NAD+ + H2O <=> beta-Alanine + NADH + H+ (R00904, EC 1.2.1.3, 1.2.1.5). Catalysed by aldehyde dehydrogenase (NAD+): Aldh, 116435209; aldehyde dehydrogenase (NAD(P)+): Aldh-III (116429386); aldehyde dehydrogenase family 7 member A1: Aldh7A1.
N-Acetyl-alpha-D-galactosamine 1-phosphate <=> UDP-N-acetyl-D-galactosamine. UTP + N-Acetyl-alpha-D-galactosamine 1-phosphate <=> Diphosphate + UDP-N-acetyl-D-galactosamine (R10183, EC 2.7.7.83). Catalysed by UDP-N-acetylglucosamine/UDP-N-acetylgalactosamine diphosphorylase: mmy.
Androstenedione <=> Testosterone. Testosterone + NAD+ <=> Androstenedione + NADH + H+ (R01836, EC 1.1.1.239). Catalysed by 17beta-estradiol 17-dehydrogenase / 3alpha(17beta)-hydroxysteroid dehydrogenase (NAD+) / 3-oxoacyl-[acyl-carrier protein] reductase alpha subunit: 116434831.
Testosterone <=> Dihydrotestosterone. Dihydrotestosterone + NADP+ <=> Testosterone + NADPH + H+ (R02497, EC 1.3.1.22). Catalysed by 3-oxo-5-alpha-steroid 4-dehydrogenase 3 / polyprenol reductase: 116428930, 116428935.
Glycerone <=> Glycerone phosphate. ATP + Glycerone <=> ADP + Glycerone phosphate (R01011, EC 2.7.1.29). Catalysed by triose/dihydroxyacetone kinase / FAD-AMP lyase (cyclizing): 116431748.
N4-Acetylaminobutanal <=> 4-Acetamidobutanoate. N4-Acetylaminobutanal + NAD+ + H2O <=> 4-Acetamidobutanoate + NADH + H+ (R05050, EC 1.2.1.3). Catalysed by aldehyde dehydrogenase (NAD+): Aldh, 116435209; aldehyde dehydrogenase family 7 member A1: Aldh7A1.
(S)-Malate <=> Pyruvate + CO2. (S)-Malate + NADP+ <=> Pyruvate + CO2 + NADPH + H+ (R00216, EC 1.1.1.40). Catalysed by malate dehydrogenase (oxaloacetate-decarboxylating)(NADP+): 116425641, Men (116425656).
Sulfate <=> Adenylyl sulfate. ATP + Sulfate <=> Diphosphate + Adenylyl sulfate (R00529, EC 2.7.7.4). Catalysed by 3'-phosphoadenosine 5'-phosphosulfate synthase: Papss (116426131), 116430724.
Adenylyl sulfate <=> 3'-Phosphoadenylyl sulfate. ATP + Adenylyl sulfate <=> ADP + 3'-Phosphoadenylyl sulfate (R00509, EC 2.7.1.25). Catalysed by 3'-phosphoadenosine 5'-phosphosulfate synthase: Papss, 116430724.
2,5-Dioxopentanoate <=> 2-Oxoglutarate. 2,5-Dioxopentanoate + NADP+ + H2O <=> 2-Oxoglutarate + NADPH + H+ (R00264, EC 1.2.1.3). Catalysed by aldehyde dehydrogenase (NAD+): Aldh, 116435209.
Phenylpyruvate <=> L-Phenylalanine. L-Phenylalanine + 2-Oxoglutarate <=> Phenylpyruvate + L-Glutamate (R00694, EC 2.6.1.1, 2.6.1.5). Catalysed by tyrosine aminotransferase: Tat; aspartate aminotransferase, cytoplasmic: Got1; aspartate aminotransferase, mitochondrial: Got2.
(Gal)2 (GlcA)1 (GlcNAc)1 (Xyl)1 (Ser)1 <=> (Gal)2 (GlcA)2 (GlcNAc)1 (Xyl)1 (Ser)1. UDP-D-glucuronate + G00162 <=> UDP + G00163 (R05935, EC 2.4.1.225). Catalysed by glucuronyl/N-acetylglucosaminyl transferase EXT1: ttv (116432549); glucuronyl/N-acetylglucosaminyl transferase EXT2: sotv (116429461).
Dihydrolipoylprotein <=> Enzyme N6-(dihydrolipoyl)lysine. Dihydrolipoylprotein + Lipoyl-carrier protein E2 <=> Glycine cleavage system H + Enzyme N6-(dihydrolipoyl)lysine (R12432, EC 2.3.1.204). Catalysed by lipoyltransferase 1: Lipt1.
L-Glutamate 5-semialdehyde <=> L-Glutamate. L-Glutamate 5-semialdehyde + NADP+ + H2O <=> L-Glutamate + NADPH + H+ (R13148, EC 1.2.1.88). Catalysed by 1-pyrroline-5-carboxylate dehydrogenase: P5CDh1 (116435056).
Sarcosine <=> Glycine. Sarcosine + Tetrahydrofolate + Electron-transferring flavoprotein <=> Glycine + 5,10-Methylenetetrahydrofolate + Reduced electron-transferring flavoprotein (R00611, EC 1.5.8.3). Catalysed by sarcosine dehydrogenase: 116432029.
UDP-glucuronate <=> UDP-D-xylose. UDP-glucuronate <=> UDP-D-xylose + CO2 (R01384, EC 4.1.1.35). Catalysed by UDP-glucuronate decarboxylase: Uxs (116426343).
myo-Inositol <=> D-Glucuronate. myo-Inositol + Oxygen <=> D-Glucuronate + H2O (R01184, EC 1.13.99.1). Catalysed by inositol oxygenase: Miox (116427172).
N-Acetyl-D-glucosamine <=> N-Acetyl-D-glucosamine 6-phosphate. ATP + N-Acetyl-D-glucosamine <=> ADP + N-Acetyl-D-glucosamine 6-phosphate (R01201, EC 2.7.1.59). Catalysed by N-acetylglucosamine kinase: Nagk (116424008).
N-Acylsphingosine <=> Glucosylceramide. UDP-glucose + N-Acylsphingosine <=> UDP + Glucosylceramide (R01497, EC 2.4.1.80). Catalysed by ceramide glucosyltransferase: GlcT (116434810).
Betaine aldehyde <=> Betaine. Betaine aldehyde + NAD+ + H2O <=> Betaine + NADH + 2 H+ (R02565, EC 1.2.1.8). Catalysed by aldehyde dehydrogenase family 7 member A1: Aldh7A1.
Betaine aldehyde <=> Betaine. Betaine aldehyde + NADP+ + H2O <=> Betaine + NADPH + 2 H+ (R02566, EC 1.2.1.8). Catalysed by aldehyde dehydrogenase family 7 member A1: Aldh7A1.
Lactosylceramide <=> Globotriaosylceramide. UDP-D-galactose + Lactosylceramide <=> UDP + Globotriaosylceramide (R05960, EC 2.4.1.228). Catalysed by lactosylceramide 4-alpha-galactosyltransferase: 116425188.
Lc3Cer <=> Lc4Cer. UDP-D-galactose + Lc3Cer <=> UDP + Lc4Cer (R06006, EC 2.4.1.86). Catalysed by beta-1,3-galactosyltransferase 1: 116432152.
Hexadecanoic acid <=> Palmitoyl-CoA. ATP + Hexadecanoic acid + CoA <=> AMP + Palmitoyl-CoA + Diphosphate (R01280, EC 6.2.1.3). Catalysed by long-chain-fatty-acid---CoA ligase: 116428492, Acsl (116432881); long-chain-fatty-acid---CoA ligase: bgm (116426931).
Ubiquinone + NADH + H+ => Ubiquinol + NAD+. Ubiquinone + NADH + H+ + 4 H+ <=> Ubiquinol + NAD+ + 4 H+ (R11945, EC 7.1.1.2). Catalysed by NADH dehydrogenase (ubiquinone) Fe-S protein 1: ND-75 (116432032); NADH dehydrogenase (ubiquinone) Fe-S protein 2: ND-49 (116424510); NADH dehydrogenase (ubiquinone) Fe-S protein 3: ND-30 (116433881); NADH dehydrogenase (ubiquinone) Fe-S protein 7: 116424421; NADH dehydrogenase (ubiquinone) Fe-S protein 8: ND-23 (116431312); NADH dehydrogenase (ubiquinone) flavoprotein 1: ND-51 (116434959); NADH dehydrogenase (ubiquinone) flavoprotein 2: ND-24 (116432367).
Ubiquinone + Succinate <=> Ubiquinol + Fumarate (R13223, EC 1.3.5.1). Catalysed by succinate dehydrogenase (ubiquinone) flavoprotein subunit: SdhA, 116435259; succinate dehydrogenase (ubiquinone) iron-sulfur subunit: SdhB, 116435168.
D-Ribose 5-phosphate <=> 5-Phospho-alpha-D-ribose 1-diphosphate. ATP + D-Ribose 5-phosphate <=> AMP + 5-Phospho-alpha-D-ribose 1-diphosphate (R01049, EC 2.7.6.1). Catalysed by ribose-phosphate pyrophosphokinase: Prps (116433147).
(Glc)3 (GlcNAc)2 (Man)9 (PP-Dol)1 + Protein asparagine <=> Dolichyl diphosphate + (Glc)3 (GlcNAc)2 (Man)9 (Asn)1. Protein asparagine + G00008 <=> Dolichyl diphosphate + G00009 (R05976, EC 2.4.99.18). Catalysed by dolichyl-diphosphooligosaccharide---protein glycosyltransferase subunit 4: 116426597; dolichyl-diphosphooligosaccharide---protein glycosyltransferase: Stt3B (116427415), Stt3A (116434725); dolichyl-diphosphooligosaccharide---protein glycosyltransferase subunit 1 (ribophorin I): 116429977; dolichyl-diphosphooligosaccharide---protein glycosyltransferase subunit 2 (ribophorin II): OstDelta (116431861); dolichyl-diphosphooligosaccharide---protein glycosyltransferase subunit DAD1/OST2: Dad1 (116426199); dolichyl-diphosphooligosaccharide---protein glycosyltransferase subunit DDOST/WBP1: Ost48 (116426150).
ADP + Orthophosphate <=> ATP + H2O. ATP + H2O <=> ADP + Orthophosphate (R00086, EC 3.6.1.15). Catalysed by nucleoside-triphosphatase: 116427497.
Malonyl-[acyl-carrier protein] + Hexadecanoyl-[acp] <=> 3-Oxostearoyl-[acp]. Hexadecanoyl-[acp] + Malonyl-[acyl-carrier protein] <=> 3-Oxostearoyl-[acp] + Acyl-carrier protein + CO2 (R07762, EC 2.3.1.179, 2.3.1.199). Catalysed by 3-oxoacyl-[acyl-carrier-protein] synthase II: 116430594; elongation of very long chain fatty acids protein 6: 116430715.
Tetradecanoyl-[acp] <=> Tetradecanoic acid. Tetradecanoyl-[acp] + H2O <=> Acyl-carrier protein + Tetradecanoic acid (R08159, EC 3.1.2.14). Catalysed by fatty acid synthase, animal type: 116426715, FASN1.
Hexadecanoyl-[acp] <=> Hexadecanoic acid. Hexadecanoyl-[acp] + H2O <=> Acyl-carrier protein + Hexadecanoic acid (R01706, EC 2.3.1.85). Catalysed by fatty acid synthase, animal type: 116426715, FASN1.
Hexadecanoic acid <=> Palmitoyl-CoA. Palmitoyl-CoA + H2O <=> CoA + Hexadecanoic acid (R01274, EC 3.1.2.22). Catalysed by palmitoyl-protein thioesterase: Ppt2 (116424860), Ppt1 (116427241).
Palmitoyl-CoA + Retinol <=> CoA + Retinyl palmitate (R02367, EC 2.3.1.76). Catalysed by diacylglycerol O-acyltransferase 1: mdy.
Retinol <=> Retinal. Retinol + NAD+ <=> Retinal + NADH + H+ (R02124, EC 1.1.1.1, 1.1.1.105). Catalysed by S-(hydroxymethyl)glutathione dehydrogenase / alcohol dehydrogenase: Fdh (116432410); all-trans-retinol dehydrogenase (NAD+): 116434987, 116434991, 116435155.
Links Retinol and Retinyl ester. Acyl-CoA + Retinol <=> CoA + Retinyl ester (R02366, EC 2.3.1.76). Catalysed by diacylglycerol O-acyltransferase 1: mdy.
11-cis-Retinol <=> 11-cis-Retinyl palmitate. Palmitoyl-CoA + 11-cis-Retinol <=> CoA + 11-cis-Retinyl palmitate (R08381, EC 2.3.1.76). Catalysed by diacylglycerol O-acyltransferase 1: mdy.
Retinol <=> Retinal. Retinol + NADP+ <=> Retinal + NADPH + H+ (R08379, EC 1.1.1.300). Catalysed by dehydrogenase/reductase SDR family member 4: 116424086; retinol dehydrogenase 12: 116428599; retinol dehydrogenase 13: 116426574.
CoA <=> Acyl-carrier protein. CoA + Apo-[acyl-carrier protein] <=> Adenosine 3',5'-bisphosphate + Acyl-carrier protein (R01625, EC 2.7.8.-). Catalysed by 4'-phosphopantetheinyl transferase: 116426825.
Acetyl-CoA <=> Malonyl-CoA. Malonyl-CoA <=> Acetyl-CoA + CO2 (R00233, EC 4.1.1.9). Catalysed by malonyl-CoA decarboxylase: 116433008.
Malonyl-CoA <=> Very-long-chain 3-oxoacyl-CoA. Very-long-chain acyl-CoA + Malonyl-CoA <=> Very-long-chain 3-oxoacyl-CoA + CO2 + CoA (R10825, EC 2.3.1.199). Catalysed by elongation of very long chain fatty acids protein 6: 116430715; elongation of very long chain fatty acids protein 4: 116434655; elongation of very long chain fatty acids protein 7: 116424576, 116424691.
Acetoacetyl-CoA <=> Acetoacetate. Succinyl-CoA + Acetoacetate <=> Succinate + Acetoacetyl-CoA (R00410, EC 2.8.3.5). Catalysed by 3-oxoacid CoA-transferase: SCOT (116426267).
Cholesterol <=> 7-Dehydrocholesterol. Cholesterol + Oxygen + NADH + H+ <=> 7-Dehydrocholesterol + NAD+ + 2 H2O (R11007, EC 1.14.19.21). Catalysed by cholesterol 7-desaturase: nvd (116426513).
Cholesterol <=> 7-Dehydrocholesterol. Cholesterol + Oxygen + NADPH + H+ <=> 7-Dehydrocholesterol + NADP+ + 2 H2O (R11008, EC 1.14.19.21). Catalysed by cholesterol 7-desaturase: nvd.
Carnosine <=> beta-Alanyl-N(pi)-methyl-L-histidine. S-Adenosyl-L-methionine + Carnosine <=> S-Adenosyl-L-homocysteine + beta-Alanyl-N(pi)-methyl-L-histidine (R02144, EC 2.1.1.22). Catalysed by carnosine N-methyltransferase: 116427003.
beta-Alanine <=> Carnosine. Carnosine + H2O <=> beta-Alanine + L-Histidine (R01166, EC 3.4.13.18). Catalysed by cytosolic nonspecific dipeptidase: Cndp2 (116424237).
3-Oxopropanoate <=> beta-Alanine. beta-Alanine + 2-Oxoglutarate <=> 3-Oxopropanoate + L-Glutamate (R00908, EC 2.6.1.19). Catalysed by 4-aminobutyrate aminotransferase / (S)-3-amino-2-methylpropionate transaminase: Gabat, 116433900.
Propanoyl-CoA <=> 2-Methylacetoacetyl-CoA. Propanoyl-CoA + Acetyl-CoA <=> CoA + 2-Methylacetoacetyl-CoA (R00927, EC 2.3.1.16). Catalysed by acetyl-CoA acyltransferase 2: yip2; acetyl-CoA acyltransferase: Mtpbeta.
Propanoyl-CoA <=> Enzyme N6-(S-propyldihydrolipoyl)lysine. Propanoyl-CoA + Enzyme N6-(dihydrolipoyl)lysine <=> CoA + Enzyme N6-(S-propyldihydrolipoyl)lysine (R10998, EC 2.3.1.168). Catalysed by 2-oxoisovalerate dehydrogenase E2 component (dihydrolipoyl transacylase): Dbct.
L-Glutamate <=> L-Glutamine. L-Glutamine + H2O <=> L-Glutamate + Ammonia (R00256, EC 3.5.1.2, 6.3.5.5). Catalysed by glutaminase: GLS (116430822); carbamoyl-phosphate synthase / aspartate carbamoyltransferase / dihydroorotase: rudimentary.
2-Oxoglutarate <=> L-Glutamate. 2 L-Glutamate + NAD+ <=> L-Glutamine + 2-Oxoglutarate + NADH + H+ (R00093, EC 1.4.1.14). Catalysed by glutamate synthase (NADH): 116432027.
L-Glutamate <=> (S)-1-Pyrroline-5-carboxylate. (S)-1-Pyrroline-5-carboxylate + NAD+ + 2 H2O <=> L-Glutamate + NADH + H+ (R00707, EC 1.2.1.88). Catalysed by 1-pyrroline-5-carboxylate dehydrogenase: P5CDh1.
2-Oxoglutarate <=> L-Glutamate. L-Glutamate + NAD+ + H2O <=> 2-Oxoglutarate + Ammonia + NADH + H+ (R00243, EC 1.4.1.3). Catalysed by glutamate dehydrogenase (NAD(P)+): Gdh.
Glycine + 2-Oxoglutarate <=> Glyoxylate + L-Glutamate. Glycine + H2O + Oxygen <=> Glyoxylate + Ammonia + Hydrogen peroxide (R00366, EC 1.4.3.3). Catalysed by D-amino-acid oxidase: 116430153.
Glyoxylate <=> Glycolate. Glycolate + NADP+ <=> Glyoxylate + NADPH + H+ (R00465, EC 1.1.1.79). Catalysed by glyoxylate/hydroxypyruvate reductase: 116429562, 116430913.
(4R)-4-Hydroxy-2-oxoglutarate <=> L-erythro-4-Hydroxyglutamate. L-erythro-4-Hydroxyglutamate + 2-Oxoglutarate <=> (4R)-4-Hydroxy-2-oxoglutarate + L-Glutamate (R05052, EC 2.6.1.1). Catalysed by aspartate aminotransferase, cytoplasmic: Got1; aspartate aminotransferase, mitochondrial: Got2.
L-erythro-4-Hydroxyglutamate <=> L-1-Pyrroline-3-hydroxy-5-carboxylate. L-1-Pyrroline-3-hydroxy-5-carboxylate + NAD+ + 2 H2O <=> L-erythro-4-Hydroxyglutamate + NADH + H+ (R04444, EC 1.2.1.88). Catalysed by 1-pyrroline-5-carboxylate dehydrogenase: P5CDh1.
L-erythro-4-Hydroxyglutamate <=> L-1-Pyrroline-3-hydroxy-5-carboxylate. L-1-Pyrroline-3-hydroxy-5-carboxylate + NADP+ + 2 H2O <=> L-erythro-4-Hydroxyglutamate + NADPH + H+ (R04445, EC 1.2.1.88). Catalysed by 1-pyrroline-5-carboxylate dehydrogenase: P5CDh1.
L-erythro-4-Hydroxyglutamate <=> L-4-Hydroxyglutamate semialdehyde. L-erythro-4-Hydroxyglutamate + NADH + H+ <=> L-4-Hydroxyglutamate semialdehyde + NAD+ + H2O (R05051, EC 1.2.1.88). Catalysed by 1-pyrroline-5-carboxylate dehydrogenase: P5CDh1.
L-Serine + Glyoxylate <=> Glycine + Hydroxypyruvate. L-Serine + Pyruvate <=> Hydroxypyruvate + L-Alanine (R00585, EC 2.6.1.51). Catalysed by alanine-glyoxylate transaminase / serine-glyoxylate transaminase / serine-pyruvate transaminase: Agxt.
Pyridoxine <=> Pyridoxine phosphate. ATP + Pyridoxine <=> ADP + Pyridoxine phosphate (R01909, EC 2.7.1.35). Catalysed by pyridoxine kinase: Pdxk (116430802).
Pyridoxine <=> Pyridoxine phosphate. Pyridoxine + Orthophosphate <=> Pyridoxine phosphate + H2O (R01911, EC 3.1.3.74). Catalysed by pyridoxal phosphate phosphatase PHOSPHO2: 116430312.
Hydroxypyruvate <=> 2-Hydroxy-3-oxopropanoate (R01394, EC 5.3.1.22). Catalysed by hydroxypyruvate isomerase: Gip (116424562).
Glycine <=> L-2-Amino-3-oxobutanoic acid. Acetyl-CoA + Glycine <=> CoA + L-2-Amino-3-oxobutanoic acid (R00371, EC 2.3.1.29). Catalysed by glycine C-acetyltransferase: Gcat (116434604).
Glycine <=> L-Threonine. L-Threonine <=> Glycine + Acetaldehyde (R00751, EC 4.1.2.48). Catalysed by threonine aldolase: 116424381.
